Cardiolipin Biosynthesis CL(13:0/i-14:0/i-15:0/i-18:0) (SMP0272032)

Organism: Mus musculus
Category: Metabolite Pathway / Metabolic

Reactions among these elements:
1. Dihydroxyacetone phosphate + NADH => Glycerol 3-phosphate + NAD; catalysed by Glycerol-3-phosphate dehydrogenase [NAD(+)], cytoplasmic (Gpd1)

Proteins:
Glycerol-3-phosphate dehydrogenase [NAD(+)], cytoplasmic (Gpd1, P13707); Glycerol-3-phosphate dehydrogenase [NAD(+)], cytoplasmic (Gpd1, Q5DTS5); 1-Acyl-sn-glycerol-3-phosphate acyltransferase epsilon (Agpat5, Q9D1E8); 1-acyl-sn-glycerol-3-phosphate acyltransferase epsilon (Agpat5, Q8CGN6); Phosphatidate cytidylyltransferase 2 (Cds2, Q99L43); Phosphatidate cytidylyltransferase 2 (Cds2, Q6NSU1); CDP-diacylglycerol--glycerol-3-phosphate 3-phosphatidyltransferase, mitochondrial (Pgs1, Q8BHF7); CDP-diacylglycerol--glycerol-3-phosphate 3-phosphatidyltransferase, mitochondrial (Pgs1, Q8R4R7); Phosphatidylglycerophosphatase and protein-tyrosine phosphatase 1 (Ptpmt1, Q66GT5); Phosphatidylglycerophosphatase and protein-tyrosine phosphatase 1 (Ptpmt1, Q9D622); Glycerol-3-phosphate acyltransferase; Cardiolipin synthase

Genes in the diagram:
Gpam, Crls1

Metabolites:
CDP-DG(i-15:0/i-18:0); Coenzyme A; Cytidine monophosphate; Cytidine triphosphate; Dihydroxyacetone phosphate; Glycerol 3-phosphate; Hydrogen Ion; Isotetradecanoyl-CoA; NAD; NADH; PG(16:0/16:0); Phosphate; Pyrophosphate; Tridecanoyl-CoA; Water

Description:
Cardiolipin (CL) is an important component of the inner mitochondrial membrane where it constitutes about 20% of the total lipid composition. It is essential for the optimal function of numerous enzymes that are involved in mitochondrial energy metabolism (Wikipedia). Cardiolipin biosynthesis occurs mainly in the mitochondria, but there also exists an alternative synthesis route for CDP-diacylglycerol that takes place in the endoplasmic reticulum. This second route may supplement this pathway. All membrane-localized enzymes are coloured dark green in the image. First, dihydroxyacetone phosphate (or glycerone phosphate) from glycolysis is used by the cytosolic enzyme glycerol-3-phosphate dehydrogenase [NAD(+)] to synthesize sn-glycerol 3-phosphate. Second, the mitochondrial outer membrane enzyme glycerol-3-phosphate acyltransferase esterifies an acyl-group to the sn-1 position of sn-glycerol 3-phosphate to form 1-acyl-sn-glycerol 3-phosphate (lysophosphatidic acid or LPA). Third, the enzyme 1-acyl-sn-glycerol-3-phosphate acyltransferase converts LPA into phosphatidic acid (PA or 1,2-diacyl-sn-glycerol 3-phosphate) by esterifying an acyl-group to the sn-2 position of the glycerol backbone. PA is then transferred to the inner mitochondrial membrane to continue cardiolipin synthesis. Fourth, magnesium-dependent phosphatidate cytidylyltransferase catalyzes the conversion of PA into CDP-diacylglycerol. Fifth, CDP-diacylglycerol--glycerol-3-phosphate 3-phosphatidyltransferase synthesizes phosphatidylglycerophosphate (PGP). Sixth, phosphatidylglycerophosphatase and protein-tyrosine phosphatase dephosphorylates PGP to form phosphatidylglycerol (PG). Last, cardiolipin synthase catalyzes the synthesis of cardiolipin by transferring a phosphatidyl group from a second CDP-diacylglycerol to PG. It requires a divalent metal cation cofactor.

References:
PMID 3027100, PMID 3755721, PMID 3015943, PMID 1721057, PMID 16682971, PMID 16141072